beta-Alanine metabolism in an organism or community that the file does not name
Subsystem of workspaceFinalTests12thSep (franciscozorrilla/Chalmers-iGEM2018), a genome-scale metabolic model of an organism or community that the file does not name. It holds 16 reactions and 12 genes.

1. aldehyde dehydrogenase (acetaldehyde, NADP) (r_0173), EC 1.2.1.4, 1.2.1.5
   acetaldehyde + H2O + NADP(+) => acetate + 2 H+ + NADPH  (system)
   Genes: KQC40567.1 or KQC40810.1 or KQC41919.1 or KQC41920.1 or KQC44387.1
   Note: Reaction included by getModelFromHomology

2. aldehyde dehydrogenase (acetylaldehyde, NAD) (r_0174), EC 1.2.1.5
   acetaldehyde + H2O + NAD => acetate + 2 H+ + NADH  (system)
   Genes: KQC40567.1 or KQC40810.1 or KQC41919.1 or KQC41920.1 or KQC44387.1
   Note: Reaction included by getModelFromHomology

3. aldehyde dehydrogenase (indole-3-acetaldehyde, NAD) (r_0176), EC 1.2.1.5
   H2O + indol-3-ylacetaldehyde + NAD => 2 H+ + indole-3-acetate + NADH  (system)
   Genes: KQC40567.1 or KQC40810.1 or KQC41919.1 or KQC41920.1 or KQC44387.1
   Note: Reaction included by getModelFromHomology

4. aldehyde dehydrogenase (indole-3-acetaldehyde, NADP) (r_0177), EC 1.2.1.4, 1.2.1.5
   H2O + indol-3-ylacetaldehyde + NADP(+) => 2 H+ + indole-3-acetate + NADPH  (system)
   Genes: KQC40567.1 or KQC40810.1 or KQC41919.1 or KQC41920.1 or KQC44387.1
   Note: Reaction included by getModelFromHomology

5. aldehyde dehydrogenase (phenylacetaldehyde, NAD) (r_0185), EC 1.2.1.3
   H2O + NAD + phenylacetaldehyde => 2 H+ + NADH + phenylacetic acid  (system)
   Genes: KQC40567.1 or KQC40810.1 or KQC41919.1 or KQC41920.1 or KQC44387.1
   Note: Reaction included by getModelFromHomology

6. Aminobutyraldehyde dehydrogenase (r_0201), EC 1.2.1.5
   4-aminobutanal + H2O + NAD => gamma-aminobutyrate + 2 H+ + NADH  (system)
   Genes: KQC40567.1 or KQC40810.1 or KQC41919.1 or KQC41920.1 or KQC44387.1
   Note: Reaction included by getModelFromHomology

7. 4-aminobutyrate transaminase (r_0068), EC 2.6.1.19
   2-oxoglutarate + gamma-aminobutyrate => L-glutamate + succinic semialdehyde  (system)
   Genes: KQC43862.1
   Note: Reaction included by getModelFromHomology

8. glutamate decarboxylase (r_0469), EC 4.1.1.15
   H+ + L-glutamate => CO2 + gamma-aminobutyrate  (system)
   Genes: KQC41998.1
   Note: Reaction included by getModelFromHomology

9. poylamine oxidase (r_0936), EC 1.5.3.17
   H2O + N(1)-acetylspermine + oxygen => 3-aminopropanal + hydrogen peroxide + N(1)-acetylspermidine  (system)
   Genes: KQC41785.1
   Note: Reaction included by getModelFromHomology

10. aldehyde dehydrogenase (3-aminopropanal, NAD) (r_0172), EC 1.2.1.3
   3-aminopropanal + H2O + NAD => beta-alanine + 2 H+ + NADH  (system)
   Genes: KQC40567.1 or KQC40810.1 or KQC41864.1 or KQC41919.1 or KQC41920.1 or KQC44387.1
   Note: Reaction included by getModelFromHomology

11. pantothenate synthase (r_0843), EC 6.3.2.1
   (R)-pantoate + ATP + beta-alanine => (R)-pantothenate + AMP + diphosphate + H+  (system)
   Genes: KQC43340.1
   Note: Reaction included by getModelFromHomology

12. polyamine oxidase (r_0929), EC 1.5.3.17
   H2O + N(1)-acetylspermidine + oxygen => 3-aminopropanal + hydrogen peroxide + N-acetylputrescine  (system)
   Genes: KQC41785.1
   Note: Reaction included by getModelFromHomology

13. spermidine synthase (r_1001), EC 2.5.1.16
   putrescine + S-adenosylmethioninamine => 5'-S-methyl-5'-thioadenosine + H+ + spermidine  (system)
   Genes: KQC40678.1 or KQC42265.1
   Note: Reaction included by getModelFromHomology

14. spermine synthase (r_1002), EC 2.5.1.22
   S-adenosylmethioninamine + spermidine => 5'-S-methyl-5'-thioadenosine + H+ + spermine  (system)
   Genes: KQC40678.1 or KQC42265.1
   Note: Reaction included by getModelFromHomology

15. poylamine oxidase (r_0937), EC 1.5.3.17
   H2O + oxygen + spermine => 3-aminopropanal + hydrogen peroxide + spermidine  (system)
   Genes: KQC41785.1
   Note: Reaction included by getModelFromHomology

16. acetaldehyde dehydrogenase (r_2116), EC 1.2.1.3
   acetaldehyde + H2O + NAD => acetate + H+ + NADH  (system)
   Genes: KQC40567.1 or KQC40810.1 or KQC41864.1 or KQC41919.1 or KQC41920.1 or KQC44387.1
   Note: Reaction included by getModelFromHomology